Pathway: Metabolic pathways - Burkholderia cenocepacia HI2424 (part 8 of 11)
KEGG pathway bch01100
Organism: Burkholderia cenocepacia HI2424 (Prokaryotes > Bacteria > Betaproteobacteria > Burkholderia)
Projected from a reference pathway through KEGG orthologs, so not all of it need apply to this organism.

[Further reactions]
Pyruvate <=> (R)-Lactate. (R)-Lactate + NAD+ <=> Pyruvate + NADH + H+ (R00704, EC 1.1.1.28). Catalysed by D-lactate dehydrogenase: Bcen2424_0825.
Pyruvate <=> L-Cysteine. L-Cysteine + H2O <=> Hydrogen sulfide + Pyruvate + Ammonia (R00782, EC 4.4.1.13). Catalysed by cysteine-S-conjugate beta-lyase: Bcen2424_1779; cysteine-S-conjugate beta-lyase: Bcen2424_3263, Bcen2424_6907.
L-Cystine <=> Thiocysteine. L-Cystine + H2O <=> Pyruvate + Ammonia + Thiocysteine (R02408, EC 4.4.1.13). Catalysed by cysteine-S-conjugate beta-lyase: Bcen2424_1779; cysteine-S-conjugate beta-lyase: Bcen2424_3263, Bcen2424_6907.
Pyruvate <=> D-Alanine. D-Alanine + 2-Oxoglutarate <=> Pyruvate + D-Glutamate (R01148, EC 2.6.1.21). Catalysed by D-alanine transaminase: Bcen2424_2892.
D-Alanine <=> D-Alanyl-D-alanine. ATP + 2 D-Alanine <=> ADP + Orthophosphate + D-Alanyl-D-alanine (R01150, EC 6.3.2.4). Catalysed by D-alanine-D-alanine ligase: Bcen2424_0561.
Pyruvate <=> D-Alanine. D-Amino acid + Pyruvate <=> 2-Oxo acid + D-Alanine (R01344, EC 2.6.1.21). Catalysed by D-alanine transaminase: Bcen2424_2892.
Pyruvate <=> Mercaptopyruvate. Mercaptopyruvate + Thioredoxin <=> Hydrogen sulfide + Pyruvate + Thioredoxin disulfide (R03105, EC 2.8.1.2). Catalysed by thiosulfate/3-mercaptopyruvate sulfurtransferase: Bcen2424_3875.
L-Cysteine <=> D-Cysteine (R00903, EC 5.1.1.10). Catalysed by amino-acid racemase: Bcen2424_2143.
Pyruvate <=> Acetate. Pyruvate + Ubiquinone + H2O <=> Acetate + Ubiquinol + CO2 (R03145, EC 1.2.5.1). Catalysed by pyruvate dehydrogenase (quinone): Bcen2424_3376, Bcen2424_6540.
L-Cysteine + [Enzyme]-cysteine <=> [Enzyme]-S-sulfanylcysteine. [Enzyme]-cysteine + L-Cysteine <=> [Enzyme]-S-sulfanylcysteine + L-Alanine (R07460, EC 2.8.1.7). Catalysed by cysteine desulfurase: Bcen2424_2126, Bcen2424_3426, Bcen2424_3698.
Taurine <=> Sulfoacetaldehyde. Taurine + 2-Oxoglutarate <=> Sulfoacetaldehyde + L-Glutamate (R01684, EC 2.6.1.55). Catalysed by taurine---2-oxoglutarate transaminase: Bcen2424_6399.
Phosphoenolpyruvate <=> Pyruvate. Nucleoside triphosphate + Pyruvate <=> NDP + Phosphoenolpyruvate (R02320, EC 2.7.1.40). Catalysed by pyruvate kinase: Bcen2424_2627.
Oxaloacetate <=> L-Aspartate. L-Aspartate + H2O + Oxygen <=> Oxaloacetate + Ammonia + Hydrogen peroxide (R00357, EC 1.4.3.16). Catalysed by L-aspartate oxidase: Bcen2424_2504.
Glyoxylate <=> Glycolate. Glycolate + NAD+ <=> Glyoxylate + NADH + H+ (R00717, EC 1.1.1.29). Catalysed by glycerate dehydrogenase: Bcen2424_1690.
2-Oxoglutarate <=> Succinyl-CoA. 2-Oxoglutarate + CoA + NAD+ <=> Succinyl-CoA + CO2 + NADH + H+ (R08549, EC 1.2.1.105). Catalysed by 2-oxoglutarate dehydrogenase E1 component: Bcen2424_1508; dihydrolipoyl dehydrogenase: Bcen2424_1246, Bcen2424_1510, Bcen2424_2135, Bcen2424_3247; 2-oxoglutarate dehydrogenase E2 component (dihydrolipoamide succinyltransferase): Bcen2424_1509.
D-Glutamate <=> D-Glutamine. D-Glutamine + H2O <=> D-Glutamate + Ammonia (R01579, EC 3.5.1.2). Catalysed by glutaminase: Bcen2424_4940.
L-Glutamine <=> D-Glutamine (R00579, EC 5.1.1.10). Catalysed by amino-acid racemase: Bcen2424_2143.
(3S)-Citramalyl-CoA <=> (S)-2-Methylmalate. Succinyl-CoA + (S)-2-Methylmalate <=> Succinate + (3S)-Citramalyl-CoA (R03154, EC 2.8.3.22). Catalysed by itaconate CoA-transferase: Bcen2424_6173.
trans,trans-Farnesyl diphosphate <=> Squalene. 2 trans,trans-Farnesyl diphosphate + NADPH + H+ <=> Squalene + 2 Diphosphate + NADP+ (R06223, EC 2.5.1.21). Catalysed by farnesyl-diphosphate farnesyltransferase: Bcen2424_4262.
Long-chain acyl-[acyl-carrier protein] <=> 5'-Methylthioadenosine. Acyl-[acyl-carrier protein] + S-Adenosyl-L-methionine <=> Acyl-carrier protein + 5'-Methylthioadenosine + N-Acyl-L-homoserine lactone (R08940, EC 2.3.1.184). Catalysed by acyl homoserine lactone synthase: Bcen2424_4726.
Succinate semialdehyde <=> 2,4-Dihydroxyhept-2-enedioate. Succinate semialdehyde + Pyruvate <=> 2,4-Dihydroxyhept-2-enedioate (R01647, EC 4.1.2.52). Catalysed by 4-hydroxy-2-oxoheptanedioate aldolase: Bcen2424_4237.
2-Hydroxy-6-oxoocta-2,4,7-trienoate <=> 3-Vinylcatechol. 3-Vinylcatechol + Oxygen <=> 2-Hydroxy-6-oxoocta-2,4,7-trienoate (R05404, EC 1.13.11.2). Catalysed by catechol 2,3-dioxygenase: Bcen2424_6725.
2-Methylpropanoyl-CoA <=> 2-Methylprop-2-enoyl-CoA. 2-Methylpropanoyl-CoA + Acceptor <=> 2-Methylprop-2-enoyl-CoA + Reduced acceptor (R02661, EC 1.3.8.7). Catalysed by acyl-CoA dehydrogenase: Bcen2424_1668, Bcen2424_3485, Bcen2424_4213, Bcen2424_5844, Bcen2424_6016, Bcen2424_6174.
2-Methylprop-2-enoyl-CoA <=> (S)-3-Hydroxyisobutyryl-CoA. 2-Methylprop-2-enoyl-CoA + H2O <=> (S)-3-Hydroxyisobutyryl-CoA (R04224, EC 4.2.1.17). Catalysed by enoyl-CoA hydratase: Bcen2424_0176, Bcen2424_0544.
(S)-3-Hydroxyisobutyrate <=> (S)-Methylmalonate semialdehyde. (S)-3-Hydroxyisobutyrate + NAD+ <=> (S)-Methylmalonate semialdehyde + NADH + H+ (R05066, EC 1.1.1.31). Catalysed by 3-hydroxyisobutyrate dehydrogenase: Bcen2424_1979, Bcen2424_4046, Bcen2424_4656, Bcen2424_4960.
(S)-Methylmalonate semialdehyde <=> Propanoyl-CoA. (S)-Methylmalonate semialdehyde + CoA + NAD+ <=> Propanoyl-CoA + CO2 + NADH + H+ (R00935, EC 1.2.1.27). Catalysed by malonate-semialdehyde dehydrogenase (acetylating) / methylmalonate-semialdehyde dehydrogenase: Bcen2424_1432, Bcen2424_4047, Bcen2424_4314, Bcen2424_4961.
(S)-Methylmalonate semialdehyde <=> Methylmalonate. (S)-Methylmalonate semialdehyde + NAD+ + H2O <=> Methylmalonate + NADH + H+ (R03869, EC 1.2.1.3). Catalysed by aldehyde dehydrogenase (NAD+): Bcen2424_1758, Bcen2424_2418, Bcen2424_3431, Bcen2424_4655, Bcen2424_5904, Bcen2424_6094, Bcen2424_6671.
(S)-Methylmalonate semialdehyde <=> L-3-Aminoisobutanoate. L-Alanine + (S)-Methylmalonate semialdehyde <=> Pyruvate + L-3-Aminoisobutanoate (R04187, EC 2.6.1.18). Catalysed by beta-alanine--pyruvate transaminase: Bcen2424_4313.
2-Methylpropanoyl-CoA <=> [Dihydrolipoyllysine-residue (2-methylpropanoyl)transferase] S-(2-methylpropanoyl)dihydrolipoyllysine. 2-Methylpropanoyl-CoA + Enzyme N6-(dihydrolipoyl)lysine <=> CoA + [Dihydrolipoyllysine-residue (2-methylpropanoyl)transferase] S-(2-methylpropanoyl)dihydrolipoyllysine (R02662, EC 2.3.1.168). Catalysed by 2-oxoisovalerate dehydrogenase E2 component (dihydrolipoyl transacylase): Bcen2424_1245.
D-Phenylalanine <=> Phenylpyruvate. D-Phenylalanine + H2O + Quinone <=> Phenylpyruvate + Ammonia + Hydroquinone (R01374, EC 1.4.5.1). Catalysed by D-amino-acid dehydrogenase: Bcen2424_0406, Bcen2424_1064, Bcen2424_6641.
Phenylpyruvate <=> 2-Hydroxyphenylacetate. Phenylpyruvate + Oxygen <=> 2-Hydroxyphenylacetate + CO2 (R01372, EC 1.13.11.27). Catalysed by 4-hydroxyphenylpyruvate dioxygenase: Bcen2424_0321, Bcen2424_4395.
D-Phenylalanine <=> Phenylpyruvate. D-Phenylalanine + 2-Oxoglutarate <=> Phenylpyruvate + D-Glutamate (R01582, EC 2.6.1.21). Catalysed by D-alanine transaminase: Bcen2424_2892.
2-Phenylacetamide <=> Phenylacetic acid. 2-Phenylacetamide + H2O <=> Phenylacetic acid + Ammonia (R02540, EC 3.5.1.4). Catalysed by amidase: Bcen2424_0275, Bcen2424_3272, Bcen2424_3512, Bcen2424_3612, Bcen2424_4287, Bcen2424_4629, Bcen2424_4689, Bcen2424_6915.
Phenylacetic acid <=> Phenylacetaldehyde. Phenylacetaldehyde + NAD+ + H2O <=> Phenylacetic acid + NADH + H+ (R02536, EC 1.2.1.39). Catalysed by phenylacetaldehyde dehydrogenase: Bcen2424_4781, Bcen2424_5056, Bcen2424_6714.
2,5-Dihydroxybenzoate <=> Maleylpyruvate. 2,5-Dihydroxybenzoate + Oxygen <=> Maleylpyruvate (R02656, EC 1.13.11.4). Catalysed by gentisate 1,2-dioxygenase: Bcen2424_4145.
3-Fumarylpyruvate <=> Fumarate + Pyruvate. 3-Fumarylpyruvate + H2O <=> Fumarate + Pyruvate (R01085, EC 3.7.1.20). Catalysed by fumarylpyruvate hydrolase: Bcen2424_4146, Bcen2424_4514.
L-Phenylalanine <=> N-Acetyl-L-phenylalanine. Acetyl-CoA + L-Phenylalanine <=> CoA + N-Acetyl-L-phenylalanine (R00693, EC 2.3.1.53). Catalysed by L-phenylalanine/L-methionine N-acetyltransferase: Bcen2424_5533.
L-Phenylalanine <=> 2-Phenylacetamide. L-Phenylalanine + Oxygen <=> 2-Phenylacetamide + CO2 (R00698, EC 1.11.1.21). Catalysed by catalase-peroxidase: Bcen2424_0726, Bcen2424_5199.
L-Phenylalanine <=> L-Tyrosine. Tetrahydrobiopterin + L-Phenylalanine + Oxygen <=> Dihydrobiopterin + L-Tyrosine + H2O (R01795, EC 1.14.16.1). Catalysed by phenylalanine-4-hydroxylase: Bcen2424_0078.
4-Hydroxyphenylacetaldehyde <=> 4-Hydroxyphenylacetate. 4-Hydroxyphenylacetaldehyde + NAD+ + H2O <=> 4-Hydroxyphenylacetate + NADH + H+ (R02695, EC 1.2.1.39). Catalysed by phenylacetaldehyde dehydrogenase: Bcen2424_4781, Bcen2424_5056, Bcen2424_6714.
4-Hydroxyphenylacetate <=> 3,4-Dihydroxyphenylacetate. 4-Hydroxyphenylacetate + Oxygen + NADH + H+ <=> 3,4-Dihydroxyphenylacetate + NAD+ + H2O (R02698, EC 1.14.14.9). Catalysed by 4-hydroxyphenylacetate 3-monooxygenase: Bcen2424_3700; flavin reductase (NADH): Bcen2424_3609.
Mandelonitrile <=> Prunasin. Prunasin + H2O <=> Mandelonitrile + D-Glucose (R02558, EC 3.2.1.21). Catalysed by beta-glucosidase: Bcen2424_2414, Bcen2424_4195; beta-glucosidase: Bcen2424_5652.
Prunasin <=> Amygdalin. Prunasin + D-Glucose <=> Amygdalin + H2O (R02985, EC 3.2.1.21). Catalysed by beta-glucosidase: Bcen2424_2414, Bcen2424_4195; beta-glucosidase: Bcen2424_5652.
Isoquercitrin <=> Rutin. Rutin + H2O <=> Isoquercitrin + beta-L-Rhamnose (R13063, EC 3.2.1.40). Catalysed by alpha-L-rhamnosidase: Bcen2424_0168.
Quercetin <=> Isoquercitrin. Isoquercitrin + H2O <=> Quercetin + beta-D-Glucose (R13065, EC 3.2.1.21). Catalysed by beta-glucosidase: Bcen2424_2414, Bcen2424_4195; beta-glucosidase: Bcen2424_5652.
Feruloyl-CoA <=> 4-Hydroxy-3-methoxyphenyl-beta-hydroxypropanoyl-CoA. Feruloyl-CoA + H2O <=> 4-Hydroxy-3-methoxyphenyl-beta-hydroxypropanoyl-CoA (R05772, EC 4.1.2.61). Catalysed by feruloyl-CoA hydratase/lyase: Bcen2424_5636.
4-Hydroxy-3-methoxyphenyl-beta-hydroxypropanoyl-CoA <=> 4-Hydroxy-3-methoxy-benzaldehyde. 4-Hydroxy-3-methoxyphenyl-beta-hydroxypropanoyl-CoA <=> 4-Hydroxy-3-methoxy-benzaldehyde + Acetyl-CoA (R05773, EC 4.1.2.61). Catalysed by feruloyl-CoA hydratase/lyase: Bcen2424_5636.
4-Hydroxy-3-methoxy-benzaldehyde <=> Vanillate. 4-Hydroxy-3-methoxy-benzaldehyde + NAD+ + H2O <=> Vanillate + NADH + H+ (R05699, EC 1.2.1.67). Catalysed by vanillin dehydrogenase: Bcen2424_5635.
Ferulate <=> Feruloyl-CoA. Ferulate + CoA + ATP <=> Feruloyl-CoA + Products of ATP breakdown (R05744, EC 6.2.1.34). Catalysed by trans-feruloyl-CoA synthase: Bcen2424_0116, Bcen2424_5634.
4-Coumaryl alcohol <=> p-Hydroxyphenyl lignin (R04007, EC 1.11.1.21). Catalysed by catalase-peroxidase: Bcen2424_0726, Bcen2424_5199.
Coniferyl alcohol <=> Guaiacyl lignin (R02596, EC 1.11.1.21). Catalysed by catalase-peroxidase: Bcen2424_0726, Bcen2424_5199.
Sinapyl alcohol <=> Syringyl lignin (R03919, EC 1.11.1.21). Catalysed by catalase-peroxidase: Bcen2424_0726, Bcen2424_5199.
Itaconate <=> Itaconyl-CoA. ATP + Itaconate + CoA <=> ADP + Orthophosphate + Itaconyl-CoA (R02404, EC 6.2.1.5). Catalysed by succinyl-CoA synthetase alpha subunit: Bcen2424_2648; succinyl-CoA synthetase beta subunit: Bcen2424_2649.
Itaconate <=> Itaconyl-CoA. Succinyl-CoA + Itaconate <=> Succinate + Itaconyl-CoA (R02407, EC 2.8.3.-). Catalysed by itaconate CoA-transferase: Bcen2424_6173.
Glycerone phosphate <=> Methylglyoxal. Glycerone phosphate <=> Methylglyoxal + Orthophosphate (R01016, EC 4.2.3.3). Catalysed by methylglyoxal synthase: Bcen2424_2291.
2-Deoxy-5-keto-D-gluconic acid 6-phosphate <=> 2-Deoxy-5-keto-D-gluconic acid. 2-Deoxy-5-keto-D-gluconic acid + ATP <=> 2-Deoxy-5-keto-D-gluconic acid 6-phosphate + ADP (R05661, EC 2.7.1.92). Catalysed by 5-dehydro-2-deoxygluconokinase: Bcen2424_1423.
D-Ribulose 5-phosphate <=> D-Ribulose. ATP + D-Ribulose <=> ADP + D-Ribulose 5-phosphate (R01526, EC 2.7.1.16). Catalysed by ribulokinase: Bcen2424_4816.
GTP <=> Guanosine 3'-diphosphate 5'-triphosphate. ATP + GTP <=> AMP + Guanosine 3'-diphosphate 5'-triphosphate (R00429, EC 2.7.6.5). Catalysed by GTP pyrophosphokinase: Bcen2424_1473; GTP diphosphokinase / guanosine-3',5'-bis(diphosphate) 3'-diphosphatase: Bcen2424_1001, Bcen2424_6223.
Guanosine 3'-diphosphate 5'-triphosphate <=> Guanosine 3',5'-bis(diphosphate). Guanosine 3'-diphosphate 5'-triphosphate + H2O <=> Guanosine 3',5'-bis(diphosphate) + Orthophosphate (R03409, EC 3.6.1.11, 3.6.1.40). Catalysed by exopolyphosphatase / guanosine-5'-triphosphate,3'-diphosphate pyrophosphatase: Bcen2424_1308.
Guanosine 3',5'-bis(diphosphate) <=> GDP. Guanosine 3',5'-bis(diphosphate) + H2O <=> GDP + Diphosphate (R00336, EC 3.1.7.2). Catalysed by GTP diphosphokinase / guanosine-3',5'-bis(diphosphate) 3'-diphosphatase: Bcen2424_1001, Bcen2424_6223.
GDP <=> GTP. GTP + Pyruvate <=> GDP + Phosphoenolpyruvate (R00430, EC 2.7.1.40). Catalysed by pyruvate kinase: Bcen2424_2627.
Guanine <=> GMP. GMP + Diphosphate <=> Guanine + 5-Phospho-alpha-D-ribose 1-diphosphate (R01229, EC 2.4.2.8). Catalysed by hypoxanthine phosphoribosyltransferase: Bcen2424_0589.
Xanthine <=> Xanthosine 5'-phosphate. Xanthosine 5'-phosphate + Diphosphate <=> Xanthine + 5-Phospho-alpha-D-ribose 1-diphosphate (R02142, EC 2.4.2.8). Catalysed by hypoxanthine phosphoribosyltransferase: Bcen2424_0589.
Xanthosine 5'-phosphate <=> Xanthosine. Xanthosine 5'-phosphate + H2O <=> Xanthosine + Orthophosphate (R02719, EC 3.1.3.5). Catalysed by 5'/3'-nucleotidase: Bcen2424_1823, Bcen2424_3354.
Xanthosine <=> Xanthine. Xanthosine + Orthophosphate <=> Xanthine + alpha-D-Ribose 1-phosphate (R02297, EC 2.4.2.1). Catalysed by purine/pyrimidine-nucleoside phosphorylase: Bcen2424_4545.
dGTP <=> dGMP. dGTP + H2O <=> dGMP + Diphosphate (R01855, EC 3.6.1.-). Catalysed by XTP/dITP diphosphohydrolase: Bcen2424_0996.
dGTP <=> Deoxyguanosine. dGTP + H2O <=> Deoxyguanosine + Triphosphate (R01856, EC 3.1.5.1). Catalysed by dGTPase: Bcen2424_0394.
Deoxyguanosine <=> dGMP. dGMP + H2O <=> Deoxyguanosine + Orthophosphate (R01968, EC 3.1.3.5). Catalysed by 5'/3'-nucleotidase: Bcen2424_1823, Bcen2424_3354.
Dihydrofolate <=> Folate. Dihydrofolate + NAD+ <=> Folate + NADH + H+ (R02235, EC 1.5.1.3). Catalysed by dihydrofolate reductase: Bcen2424_1082.
Folate <=> Tetrahydrofolate. Tetrahydrofolate + 2 NAD+ <=> Folate + 2 NADH + 2 H+ (R00937, EC 1.5.1.3). Catalysed by dihydrofolate reductase: Bcen2424_1082.
Tetrahydrofolate <=> 10-Formyltetrahydrofolate. 10-Formyltetrahydrofolate + H2O <=> Formate + Tetrahydrofolate (R00944, EC 3.5.1.10). Catalysed by formyltetrahydrofolate deformylase: Bcen2424_2781, Bcen2424_5074.
Folinic acid <=> 5,10-Methenyltetrahydrofolate. ATP + Folinic acid + H+ <=> ADP + Orthophosphate + 5,10-Methenyltetrahydrofolate (R02301, EC 6.3.3.2). Catalysed by 5-formyltetrahydrofolate cyclo-ligase: Bcen2424_3035.
Tetrahydrofolate <=> 10-Formyltetrahydrofolate. L-Methionyl-tRNA + 10-Formyltetrahydrofolate <=> Tetrahydrofolate + N-Formylmethionyl-tRNA (R03940, EC 2.1.2.9). Catalysed by methionyl-tRNA formyltransferase: Bcen2424_1861, Bcen2424_3126.
Tetrahydrofolate <=> 5,10-Methenyltetrahydrofolate. 5'-Phosphoribosylglycinamide + 5,10-Methenyltetrahydrofolate + H2O <=> 5'-Phosphoribosyl-N-formylglycinamide + Tetrahydrofolate (R04326, EC 2.1.2.2). Catalysed by phosphoribosylglycinamide formyltransferase 1: Bcen2424_2510.
Folate <=> Tetrahydrofolate. Tetrahydrofolate + 2 NADP+ <=> Folate + 2 NADPH + 2 H+ (R00940, EC 1.5.1.3). Catalysed by dihydrofolate reductase: Bcen2424_1082.
Dihydrofolate <=> Folate. Dihydrofolate + NADP+ <=> Folate + NADPH + H+ (R02236, EC 1.5.1.3). Catalysed by dihydrofolate reductase: Bcen2424_1082.
L-Methionine <=> Methanethiol. O-Acetyl-L-homoserine + Methanethiol <=> L-Methionine + Acetate (R00651, EC 2.5.1.49). Catalysed by O-acetylhomoserine (thiol)-lyase: Bcen2424_3688.
Methanethiol <=> Hydrogen sulfide. Methanethiol + Oxygen + H2O <=> Hydrogen sulfide + Formaldehyde + Hydrogen peroxide (R01851, EC 1.8.3.4). Catalysed by methanethiol oxidase: Bcen2424_2573.
Thiosulfate <=> Sulfite. Thiosulfate + Cyanide ion <=> Sulfite + Thiocyanate (R01931, EC 2.8.1.1). Catalysed by thiosulfate/3-mercaptopyruvate sulfurtransferase: Bcen2424_3875.
P1,P4-Bis(5'-adenosyl)tetraphosphate <=> ADP. P1,P4-Bis(5'-adenosyl)tetraphosphate + H2O <=> 2 ADP (R00125, EC 3.6.1.41). Catalysed by bis(5'-nucleosyl)-tetraphosphatase (symmetrical): Bcen2424_0870.
AMP <=> Adenine. AMP + H2O <=> Adenine + D-Ribose 5-phosphate (R00182, EC 3.2.2.4). Catalysed by AMP nucleosidase: Bcen2424_3869.
AMP <=> Adenosine. ATP + Adenosine <=> ADP + AMP (R00185, EC 2.7.1.20). Catalysed by adenosine kinase: Bcen2424_0600.
Adenosine <=> Adenine. Adenosine + Orthophosphate <=> Adenine + alpha-D-Ribose 1-phosphate (R01561, EC 2.4.2.1). Catalysed by purine-nucleoside/S-methyl-5'-thioadenosine phosphorylase / adenosine deaminase: Bcen2424_1792; purine/pyrimidine-nucleoside phosphorylase: Bcen2424_4545.
AMP <=> Adenine. AMP + Diphosphate <=> Adenine + 5-Phospho-alpha-D-ribose 1-diphosphate (R00190, EC 2.4.2.7). Catalysed by adenine phosphoribosyltransferase: Bcen2424_2784.
3',5'-Cyclic AMP <=> AMP. 3',5'-Cyclic AMP + H2O <=> AMP (R00191, EC 3.1.4.53). Catalysed by 3',5'-cyclic-AMP phosphodiesterase: Bcen2424_1230, Bcen2424_5928.
dATP <=> dADP. dATP + Pyruvate <=> dADP + Phosphoenolpyruvate (R01138, EC 2.7.1.40). Catalysed by pyruvate kinase: Bcen2424_2627.
dADP <=> dAMP. ATP + dAMP <=> ADP + dADP (R01547, EC 2.7.4.3). Catalysed by adenylate kinase: Bcen2424_2548.
dAMP <=> Deoxyadenosine. dAMP + H2O <=> Deoxyadenosine + Orthophosphate (R02088, EC 3.1.3.5). Catalysed by 5'/3'-nucleotidase: Bcen2424_1823, Bcen2424_3354.
Dimethyl sulfone <=> Methanesulfonic acid. Dimethyl sulfone + 2 Reduced FMN + 2 Oxygen <=> Methanesulfonic acid + Formaldehyde + 2 FMN + 2 H2O (R10203, EC 1.14.14.35). Catalysed by dimethylsulfone monooxygenase: Bcen2424_6154.
Methanesulfonic acid <=> Sulfite. Methanesulfonic acid + Reduced FMN + Oxygen <=> FMN + Sulfite + H2O + Formaldehyde (R10206, EC 1.14.14.34, 1.14.14.5). Catalysed by FMN reductase: Bcen2424_5177, Bcen2424_6155; alkanesulfonate monooxygenase: Bcen2424_1562, Bcen2424_3531, Bcen2424_4256, Bcen2424_4433.
L-Methionine <=> L-Methionine S-oxide. L-Methionine + Thioredoxin disulfide + H2O <=> L-Methionine S-oxide + Thioredoxin (R02025, EC 1.8.4.14). Catalysed by L-methionine (R)-S-oxide reductase: Bcen2424_1150.
Cob(I)yrinate a,c diamide <=> Adenosyl cobyrinate a,c diamide. Cob(I)yrinate a,c diamide + ATP <=> Adenosyl cobyrinate a,c diamide + Triphosphate (R05220, EC 2.5.1.17). Catalysed by cob(I)alamin adenosyltransferase: Bcen2424_0736; cob(I)alamin adenosyltransferase: Bcen2424_1652.
1-(5'-Phosphoribosyl)-5-amino-4-imidazolecarboxamide <=> 5-Amino-4-imidazolecarboxyamide. 1-(5'-Phosphoribosyl)-5-amino-4-imidazolecarboxamide + Diphosphate <=> 5-Amino-4-imidazolecarboxyamide + 5-Phospho-alpha-D-ribose 1-diphosphate (R04378, EC 2.4.2.7). Catalysed by adenine phosphoribosyltransferase: Bcen2424_2784.
Hypoxanthine <=> Adenine. Adenine + H2O <=> Hypoxanthine + Ammonia (R01244, EC 3.5.4.2). Catalysed by adenine deaminase: Bcen2424_1020.
IMP <=> Hypoxanthine. IMP + Diphosphate <=> Hypoxanthine + 5-Phospho-alpha-D-ribose 1-diphosphate (R01132, EC 2.4.2.8). Catalysed by hypoxanthine phosphoribosyltransferase: Bcen2424_0589.
Dimethylallyl diphosphate <=> tRNA containing 6-isopentenyladenosine. Dimethylallyl diphosphate + tRNA adenine <=> Diphosphate + tRNA containing 6-isopentenyladenosine (R01122, EC 2.5.1.75). Catalysed by tRNA dimethylallyltransferase: Bcen2424_0764.
3-Methyl-2-oxobutanoic acid <=> L-Valine. L-Valine + Pyruvate <=> 3-Methyl-2-oxobutanoic acid + L-Alanine (R01215, EC 2.6.1.66). Catalysed by alanine-synthesizing transaminase: Bcen2424_1855.
3-Methyl-2-oxobutanoic acid <=> [Dihydrolipoyllysine-residue (2-methylpropanoyl)transferase] S-(2-methylpropanoyl)dihydrolipoyllysine. 3-Methyl-2-oxobutanoic acid + Enzyme N6-(lipoyl)lysine <=> [Dihydrolipoyllysine-residue (2-methylpropanoyl)transferase] S-(2-methylpropanoyl)dihydrolipoyllysine + CO2 (R01701, EC 1.2.4.4). Catalysed by 2-oxoisovalerate dehydrogenase E1 component subunit alpha: Bcen2424_1243; 2-oxoisovalerate dehydrogenase E1 component subunit beta: Bcen2424_1244.
2-Oxobutanoate <=> 2-(alpha-Hydroxypropyl)thiamine diphosphate. 2-Oxobutanoate + Thiamin diphosphate <=> 2-(alpha-Hydroxypropyl)thiamine diphosphate + CO2 (R10996, EC 1.2.4.4). Catalysed by 2-oxoisovalerate dehydrogenase E1 component subunit alpha: Bcen2424_1243; 2-oxoisovalerate dehydrogenase E1 component subunit beta: Bcen2424_1244.
2-(alpha-Hydroxypropyl)thiamine diphosphate <=> Enzyme N6-(S-propyldihydrolipoyl)lysine. 2-(alpha-Hydroxypropyl)thiamine diphosphate + Enzyme N6-(lipoyl)lysine <=> Enzyme N6-(S-propyldihydrolipoyl)lysine + Thiamin diphosphate (R10997, EC 1.2.4.4). Catalysed by 2-oxoisovalerate dehydrogenase E1 component subunit alpha: Bcen2424_1243; 2-oxoisovalerate dehydrogenase E1 component subunit beta: Bcen2424_1244.
(S)-3-Methyl-2-oxopentanoic acid <=> [Dihydrolipoyllysine-residue (2-methylpropanoyl)transferase] S-(2-methylbutanoyl)dihydrolipoyllysine. (S)-3-Methyl-2-oxopentanoic acid + Enzyme N6-(lipoyl)lysine <=> [Dihydrolipoyllysine-residue (2-methylpropanoyl)transferase] S-(2-methylbutanoyl)dihydrolipoyllysine + CO2 (R04225, EC 1.2.4.4). Catalysed by 2-oxoisovalerate dehydrogenase E1 component subunit alpha: Bcen2424_1243; 2-oxoisovalerate dehydrogenase E1 component subunit beta: Bcen2424_1244.
(S)-2-Methylbutanoyl-CoA <=> [Dihydrolipoyllysine-residue (2-methylpropanoyl)transferase] S-(2-methylbutanoyl)dihydrolipoyllysine. (S)-2-Methylbutanoyl-CoA + Enzyme N6-(dihydrolipoyl)lysine <=> CoA + [Dihydrolipoyllysine-residue (2-methylpropanoyl)transferase] S-(2-methylbutanoyl)dihydrolipoyllysine (R03174, EC 2.3.1.168). Catalysed by 2-oxoisovalerate dehydrogenase E2 component (dihydrolipoyl transacylase): Bcen2424_1245.
alpha-D-Glucose <=> D-Fructose (R00878, EC 5.3.1.5). Catalysed by xylose isomerase: Bcen2424_6740.
D-Fructose <=> D-Fructose 6-phosphate. ATP + D-Fructose <=> ADP + D-Fructose 6-phosphate (R00760, EC 2.7.1.4). Catalysed by fructokinase: Bcen2424_1540, Bcen2424_2597, Bcen2424_2974.
D-Fructose 1-phosphate <=> Glycerone phosphate. D-Fructose 1-phosphate <=> Glycerone phosphate + D-Glyceraldehyde (R02568, EC 4.1.2.13). Catalysed by fructose-bisphosphate aldolase, class II: Bcen2424_2626.
D-Mannose <=> D-Mannose 6-phosphate. Protein N(pi)-phospho-L-histidine + D-Mannose <=> Protein histidine + D-Mannose 6-phosphate (R02630, EC 2.7.1.191). Catalysed by mannose PTS system EIIA component: Bcen2424_2862.
alpha-D-Glucose <=> beta-D-Glucose (R01602, EC 5.1.3.3). Catalysed by aldose 1-epimerase: Bcen2424_0625, Bcen2424_6371, Bcen2424_6742.
beta-D-Glucose <=> beta-D-Glucose 6-phosphate. ATP + beta-D-Glucose <=> ADP + beta-D-Glucose 6-phosphate (R01600, EC 2.7.1.2). Catalysed by glucokinase: Bcen2424_0965.
CTP <=> CMP. CTP + H2O <=> CMP + Diphosphate (R00515, EC 3.6.1.-). Catalysed by nucleoside triphosphate pyrophosphatase: Bcen2424_2300.
CMP <=> Cytidine. CMP + H2O <=> Cytidine + Orthophosphate (R00511, EC 3.1.3.5). Catalysed by 5'/3'-nucleotidase: Bcen2424_1823, Bcen2424_3354.
Cytidine <=> Uridine. Cytidine + H2O <=> Uridine + Ammonia (R01878, EC 3.5.4.5). Catalysed by cytidine deaminase: Bcen2424_6241.
Uracil <=> Cytosine. Cytosine + H2O <=> Uracil + Ammonia (R00974, EC 3.5.4.1). Catalysed by cytosine/creatinine deaminase: Bcen2424_4328.
Cytidine <=> Cytosine. Cytidine + Orthophosphate <=> Cytosine + alpha-D-Ribose 1-phosphate (R02296, EC 2.4.2.2). Catalysed by purine/pyrimidine-nucleoside phosphorylase: Bcen2424_4545.
CDP <=> CMP. ATP + CMP <=> ADP + CDP (R00512, EC 2.7.4.25). Catalysed by CMP/dCMP kinase: Bcen2424_1046.
dCTP <=> dUTP. dCTP + H2O <=> dUTP + Ammonia (R02325, EC 3.5.4.13). Catalysed by dCTP deaminase: Bcen2424_2433.
dUDP <=> dUMP. ATP + dUMP <=> ADP + dUDP (R02098, EC 2.7.4.9). Catalysed by dTMP kinase: Bcen2424_1893.
L-Lysine <=> (3S)-3,6-Diaminohexanoate (R00461, EC 5.4.3.2). Catalysed by lysine 2,3-aminomutase: Bcen2424_5769.
D-Lysine <=> 6-Amino-2-oxohexanoate. D-Lysine + 2-Oxo acid <=> 6-Amino-2-oxohexanoate + D-Amino acid (R02851, EC 2.6.1.21). Catalysed by D-alanine transaminase: Bcen2424_2892.
L-Pipecolate <=> Delta1-Piperideine-2-carboxylate. L-Pipecolate + NAD+ <=> Delta1-Piperideine-2-carboxylate + NADH + H+ (R02201, EC 1.5.1.1). Catalysed by 1-piperideine-2-carboxylate/1-pyrroline-2-carboxylate reductase [NAD(P)H]: Bcen2424_4357.
L-Serine <=> D-Serine (R00589, EC 5.1.1.10). Catalysed by amino-acid racemase: Bcen2424_2143.
L-Serine <=> Dehydroalanine. L-Serine <=> Dehydroalanine + H2O (R00590, EC 4.3.1.17). Catalysed by L-serine dehydratase: Bcen2424_0142, Bcen2424_5152; L-serine/L-threonine ammonia-lyase: Bcen2424_1257.
L-Serine <=> 5,10-Methylenetetrahydromethanopterin. L-Serine + 5,6,7,8-Tetrahydromethanopterin <=> 5,10-Methylenetetrahydromethanopterin + Glycine + H2O (R09099, EC 2.1.2.1). Catalysed by glycine hydroxymethyltransferase: Bcen2424_0806, Bcen2424_5085.
D-Glycerate <=> 2-Hydroxy-3-oxopropanoate. D-Glycerate + NAD+ <=> 2-Hydroxy-3-oxopropanoate + NADH + H+ (R01745, EC 1.1.1.60). Catalysed by 2-hydroxy-3-oxopropionate reductase: Bcen2424_1880.
D-Glycerate <=> 2-Hydroxy-3-oxopropanoate. D-Glycerate + NADP+ <=> 2-Hydroxy-3-oxopropanoate + NADPH + H+ (R01747, EC 1.1.1.60). Catalysed by 2-hydroxy-3-oxopropionate reductase: Bcen2424_1880.
Chitin <=> N-Acetyl-D-glucosamine. Chitin + H2O <=> N-Acetyl-D-glucosamine + Chitin (R01206, EC 3.2.1.14). Catalysed by chitinase: Bcen2424_1670.
N-Acetyl-D-glucosamine <=> N-Acetyl-alpha-D-glucosamine 1-phosphate. N-Acetyl-D-glucosamine + ATP <=> N-Acetyl-alpha-D-glucosamine 1-phosphate + ADP (R08968, EC 2.7.1.162, 2.7.1.-). Catalysed by N-acetylmuramate 1-kinase: Bcen2424_2712.
Chitin <=> Chitobiose. Chitin + H2O <=> Chitobiose + Chitin (R02334, EC 3.2.1.14). Catalysed by chitinase: Bcen2424_1670.
Chitobiose <=> N-Acetyl-D-glucosamine. Chitobiose + H2O <=> 2 N-Acetyl-D-glucosamine (R00022, EC 3.2.1.52). Catalysed by beta-N-acetylhexosaminidase: Bcen2424_1139, Bcen2424_6315, Bcen2424_6316; hexosaminidase: Bcen2424_2820.
Uroporphyrinogen I <=> Coproporphyrinogen I. Uroporphyrinogen I <=> Coproporphyrinogen I + 4 CO2 (R04972, EC 4.1.1.37). Catalysed by uroporphyrinogen decarboxylase: Bcen2424_0111.
Protoporphyrin <=> Magnesium protoporphyrin. ATP + Protoporphyrin + Magnesium cation + H2O <=> ADP + Orthophosphate + Magnesium protoporphyrin + 2 H+ (R03877, EC 6.6.1.1). Catalysed by magnesium chelatase subunit I: Bcen2424_1658.
Heme <=> Heme O. Heme + H2O + trans,trans-Farnesyl diphosphate <=> Heme O + Diphosphate (R07411, EC 2.5.1.141). Catalysed by heme o synthase: Bcen2424_2837.
Heme O <=> Heme A. Heme O + H2O + 2 Acceptor <=> Heme A + 2 Reduced acceptor (R07412, EC 1.17.99.9). Catalysed by heme a synthase: Bcen2424_2838.
L-Proline <=> 1-Pyrroline-2-carboxylate. L-Proline + NAD+ <=> 1-Pyrroline-2-carboxylate + NADH + H+ (R01246, EC 1.5.1.1). Catalysed by 1-piperideine-2-carboxylate/1-pyrroline-2-carboxylate reductase [NAD(P)H]: Bcen2424_4357.
L-Proline <=> 1-Pyrroline-2-carboxylate. L-Proline + NADP+ <=> 1-Pyrroline-2-carboxylate + NADPH + H+ (R01249, EC 1.5.1.1). Catalysed by 1-piperideine-2-carboxylate/1-pyrroline-2-carboxylate reductase [NAD(P)H]: Bcen2424_4357.
Hydroxyproline <=> L-1-Pyrroline-3-hydroxy-5-carboxylate. Hydroxyproline + NAD+ <=> L-1-Pyrroline-3-hydroxy-5-carboxylate + NADH + H+ (R03291, EC 1.5.1.2). Catalysed by pyrroline-5-carboxylate reductase: Bcen2424_0730.
Hydroxyproline <=> L-1-Pyrroline-3-hydroxy-5-carboxylate. Hydroxyproline + NADP+ <=> L-1-Pyrroline-3-hydroxy-5-carboxylate + NADPH + H+ (R03293, EC 1.5.1.2). Catalysed by pyrroline-5-carboxylate reductase: Bcen2424_0730.
L-Proline <=> D-Proline (R01255, EC 5.1.1.4). Catalysed by proline racemase: Bcen2424_4360.
